Methylococcus_capsulatus_str._Bath_SEED_model (yw595/SEED): Isoprenoid Biosynthesis
Organism: Methylococcus capsulatus str. Bath
3 reactions and 2 genes.

- NADH + H+ + 2-C-methyl-D-erythritol2-4-cyclodiphosphate → H2O + NAD + 1-Hydroxy-2-methyl-2-butenyl 4-diphosphate in the cytosol. MECDPDH, encoded by peg.2420.
- NADH + H+ + 1-Hydroxy-2-methyl-2-butenyl 4-diphosphate → H2O + NAD + Isopentenyldiphosphate in the cytosol. 1-hydroxy-2-methyl-2-(E)-butenyl 4-diphosphate reductase (ipdp) (EC 1.17.1.2), encoded by peg.1564.
- NADH + H+ + 1-Hydroxy-2-methyl-2-butenyl 4-diphosphate → H2O + NAD + DMAPP in the cytosol. 1-hydroxy-2-methyl-2-(E)-butenyl 4-diphosphate reductase (dmpp) (EC 1.17.1.2), encoded by peg.1564.